One subsystem of Path2Models BMID000000140386, a genome-scale metabolic model of Deinococcus deserti (strain VCD115 / DSM 17065 / LMG 22923): 24 reactions and 28 genes.
The model assigns no subsystems; reactions are grouped by the KEGG pathway of their KEGG reaction, so a group may be only a fragment of its pathway. Arrows are two-way because the pipeline did not curate directions.

1. R03898, EC 4.2.1.35
   H2O + citraconate(2-) ⇌ D-erythro-3-methylmalate(2-)  (intracellular)
   Genes: Deide_12400 or Deide_12420

2. (2R,3S)-3-methylmalate:NAD+ oxidoreductase, EC 1.1.1.85, 1.1.1.n5
   NADH(2-) + CO(2) + 2-oxobutanoate ⇌ D-erythro-3-methylmalate(2-) + NAD(+)  (intracellular)
   Genes: Deide_12390

3. L-leucine:NAD+ oxidoreductase (deaminating), EC 1.4.1.9
   H(+) + NADH(2-) + NH4(+) + 4-methyl-2-oxopentanoate ⇌ L-leucine zwitterion + H2O + NAD(+)  (intracellular)
   Genes: Deide_00380 or Deide_09200

4. L-Leucine:2-oxoglutarate aminotransferase, EC 2.6.1.42, 2.6.1.6, 2.6.1.67
   4-methyl-2-oxopentanoate + L-glutamate ⇌ L-leucine zwitterion + 2-oxoglutarate  (intracellular)
   Genes: Deide_09200 or Deide_00380 or MetaCyc_GHOM_1044_MONOMER

5. L-Valine:2-oxoglutarate aminotransferase, EC 2.6.1.42, 2.6.1.6
   3-methyl-2-oxobutanoate + L-glutamate ⇌ L-valine zwitterion + 2-oxoglutarate  (intracellular)
   Genes: Deide_09200 or Deide_00380 or MetaCyc_GHOM_1044_MONOMER

6. L-Isoleucine:2-oxoglutarate aminotransferase, EC 2.6.1.42, 2.6.1.67
   2-oxoglutarate + L-isoleucine zwitterion ⇌ (S)-3-methyl-2-oxovalerate + L-glutamate  (intracellular)
   Genes: Deide_09200 or Deide_00380 or MetaCyc_GHOM_1044_MONOMER

7. (R)-2,3-Dihydroxy-3-methylpentanoate hydro-lyase, EC 4.2.1.9
   H2O + (S)-3-methyl-2-oxovalerate ⇌ (2R,3R)-2,3-dihydroxy-3-methylpentanoate  (intracellular)
   Genes: Deide_10590 or MetaCyc_GHOM_1200_MONOMER

8. (R)-2,3-Dihydroxy-3-methylpentanoate:NADP+ oxidoreductase (isomerizing), EC 1.1.1.86
   H(+) + (R)-3-hydroxy-3-methyl-2-oxopentanoate + NADPH ⇌ (2R,3R)-2,3-dihydroxy-3-methylpentanoate + NADP(+)  (intracellular)
   Genes: Deide_16830

9. (R)-2,3-Dihydroxy-3-methylbutanoate:NADP+ oxidoreductase (isomerizing), EC 1.1.1.86
   H(+) + 3-hydroxy-3-methyl-2-oxobutanoate + NADPH ⇌ NADP(+) + 2,3-dihydroxy-3-methylbutanoate  (intracellular)
   Genes: Deide_16830

10. 2,3-Dihydroxy-3-methylbutanoate hydro-lyase, EC 4.2.1.9
   2,3-dihydroxy-3-methylbutanoate ⇌ H2O + 3-methyl-2-oxobutanoate  (intracellular)
   Genes: Deide_10590 or MetaCyc_GHOM_1200_MONOMER

11. acetyl-CoA:3-methyl-2-oxobutanoate C-acetyltransferase (thioester-hydrolysing, carboxymethyl-forming), EC 2.3.3.13, 4.1.3.12
   H2O + acetyl-CoA(4-) + 3-methyl-2-oxobutanoate ⇌ H(+) + CoA + (2S)-2-isopropylmalate(2-)  (intracellular)
   Genes: Deide_16870 or MetaCyc_GHOM_1914_MONOMER

12. 2-Isopropylmalate hydro-lyase, EC 4.2.1.33
   (2S)-2-isopropylmalate(2-) ⇌ 2-isopropylmaleate(2-) + H2O  (intracellular)
   Genes: Deide_12400 or Deide_12420 or MetaCyc_GHOM_1409_MONOMER or MetaCyc_GHOM_1411_MONOMER or MetaCyc_GHOM_1538_MONOMER or MetaCyc_GHOM_1539_MONOMER

13. 3-Isopropylmalate hydro-lyase, EC 4.2.1.33
   (2R,3S)-3-isopropylmalate(2-) ⇌ 2-isopropylmaleate(2-) + H2O  (intracellular)
   Genes: Deide_12400 or Deide_12420 or MetaCyc_GHOM_1409_MONOMER or MetaCyc_GHOM_1411_MONOMER or MetaCyc_GHOM_1538_MONOMER or MetaCyc_GHOM_1539_MONOMER

14. L-Valine:NAD+ oxidoreductase(deaminating), EC 1.4.1.23, 1.4.1.9
   H(+) + NADH(2-) + NH4(+) + 3-methyl-2-oxobutanoate ⇌ L-valine zwitterion + H2O + NAD(+)  (intracellular)
   Genes: Deide_00380 or Deide_09200

15. 3-Isopropylmalate:NAD+ oxidoreductase, EC 1.1.1.85
   H(+) + NADH(2-) + (2S)-2-isopropyl-3-oxosuccinate(2-) ⇌ NAD(+) + (2R,3S)-3-isopropylmalate(2-)  (intracellular)
   Genes: Deide_12390

16. L-Isoleucine:NAD+ oxidoreductase(deaminating), EC 1.4.1.9
   H2O + L-isoleucine zwitterion + NAD(+) ⇌ H(+) + NADH(2-) + NH4(+) + (S)-3-methyl-2-oxovalerate  (intracellular)
   Genes: Deide_00380 or Deide_09200

17. L-threonine ammonia-lyase (2-oxobutanoate-forming), EC 4.3.1.19
   NH4(+) + 2-oxobutanoate ⇌ L-threonine zwitterion  (intracellular)
   Genes: Deide_04330 or Deide_1p00400 or Deide_1p00860 or Deide_3p02420 or MetaCyc_GHOM_3057_MONOMER or MetaCyc_GHOM_3110_MONOMER or MetaCyc_GHOM_2956_MONOMER or MetaCyc_GHOM_488_MONOMER or MetaCyc_GHOM_1740_MONOMER

18. L-Valine:pyruvate aminotransferase, EC 2.6.1.66
   3-methyl-2-oxobutanoate + L-alanine zwitterion ⇌ L-valine zwitterion + pyruvate  (intracellular)
   Genes: Deide_00380 or Deide_09200

19. pyruvate:2-oxobutanoate acetaldehydetransferase (decarboxylating), EC 2.2.1.6, 4.1.3.18
   H(+) + 2-oxobutanoate + pyruvate ⇌ (S)-2-hydroxy-2-ethyl-3-oxobutanoate + CO(2)  (intracellular)
   Genes: Deide_16810 or Deide_16820 or MetaCyc_GHOM_1907_MONOMER or MetaCyc_GHOM_1908_MONOMER

20. (S)-2-Aceto-2-hydroxybutanoate:NADP+ oxidoreductase (isomerizing), EC 1.1.1.86, 5.4.99.3
   (S)-2-hydroxy-2-ethyl-3-oxobutanoate ⇌ (R)-3-hydroxy-3-methyl-2-oxopentanoate  (intracellular)
   Genes: Deide_16830

21. pyruvate:pyruvate acetaldehydetransferase (decarboxylating), EC 2.2.1.6, 4.1.3.18
   H(+) + 2 pyruvate ⇌ CO(2) + 2-acetyllactate  (intracellular)
   Genes: Deide_16810 or Deide_16820 or MetaCyc_GHOM_1907_MONOMER or MetaCyc_GHOM_1908_MONOMER

22. 2-Acetolactate methylmutase, EC 1.1.1.86, 5.4.99.3
   3-hydroxy-3-methyl-2-oxobutanoate ⇌ 2-acetyllactate  (intracellular)
   Genes: Deide_16830

23. R01652, EC 1.1.1.85
   H(+) + (2S)-2-isopropyl-3-oxosuccinate(2-) ⇌ CO(2) + 4-methyl-2-oxopentanoate  (intracellular)
   Genes: Deide_12390

24. (R)-2-Methylmalate hydro-lyase, EC 4.2.1.35
   H2O + citraconate(2-) ⇌ D-citramalate(2-)  (intracellular)
   Genes: Deide_12400 or Deide_12420

Genes: Deide_04330, Deide_1p00400, Deide_1p00860, Deide_3p02420, MetaCyc_GHOM_3057_MONOMER, MetaCyc_GHOM_3110_MONOMER, MetaCyc_GHOM_2956_MONOMER, MetaCyc_GHOM_488_MONOMER, MetaCyc_GHOM_1740_MONOMER, Deide_00380, Deide_09200, MetaCyc_GHOM_1044_MONOMER, Deide_12400, Deide_12420, Deide_12390, Deide_16830, MetaCyc_GHOM_1409_MONOMER, MetaCyc_GHOM_1411_MONOMER, MetaCyc_GHOM_1538_MONOMER, MetaCyc_GHOM_1539_MONOMER, Deide_16870, MetaCyc_GHOM_1914_MONOMER, Deide_10590, MetaCyc_GHOM_1200_MONOMER, Deide_16810, Deide_16820, MetaCyc_GHOM_1907_MONOMER, MetaCyc_GHOM_1908_MONOMER

Subsystem: Valine, leucine and isoleucine biosynthesis